One subsystem of AGORA 1.03 Pseudomonas fluorescens PfO-1, a genome-scale metabolic model of Pseudomonas fluorescens PfO-1: 4 reactions and 4 genes.

reaction | equation | compartment | EC | gene rule | PMID
Dimethylallyltranstransferase | Dimethylallyl diphosphate + Isopentenyl diphosphate → Geranyl diphosphate + Diphosphate | cytosol | 2.5.1.1 | unknown genes and g.353.peg.4604 and unknown gene | -
Geranyltranstransferase | Geranyl diphosphate + Isopentenyl diphosphate → Farnesyl diphosphate + Diphosphate | cytosol | 2.5.1.10 | unknown genes and g.353.peg.4604 and unknown gene) or g.353.peg.4604 | -
Farnesyltranstransferase (Trans, Trans, Cis-Geranylgeranyl Diphosphate-Generating) | Farnesyl diphosphate + Isopentenyl diphosphate → Diphosphate + trans,trans,cis-Geranylgeranyl diphosphate | cytosol | 2.5.1.- | g.353.peg.382 | -
(S)-2,3-epoxysqualene synthase | lanosterol → (S)-2,3-epoxysqualene | cytosol | - | g.353.peg.68 or g.353.peg.2069 | -

Subsystem: Cholesterol metabolism